Transport, Outer Membrane Porin in an organism or community that the file does not name
Subsystem of SRR9220513.asm1 (Gibbons-Lab/2021_microbiome_course_data), a genome-scale metabolic model of an organism or community that the file does not name. It holds 77 reactions and 2 genes.
The model file names no subsystems; reactions are grouped by the subsystem or pathway that their identifiers have in BiGG, VMH, KEGG or MetaCyc, so a group may be only a fragment of its pathway.

1. (R)-Propane-1,2-diol transport via diffusion (extracellular to periplasm) (12PPDRtex)
   (R)-Propane-1,2-diol [extracellular space] <-> (R)-Propane-1,2-diol [periplasm]

2. N-Acetyl-D-glucosamine transport via diffusion (extracellular to periplasm) (ACGAtex)
   N-Acetyl-D-glucosamine [extracellular space] <-> N-Acetyl-D-glucosamine [periplasm]

3. N-acetyl-D-mannosamine transport via diffusion (extracellular to periplasm) (ACMANAtex)
   N-Acetyl-D-mannosamine [extracellular space] <-> N-Acetyl-D-mannosamine [periplasm]

4. N-acetylmuramate transport via diffusion (extracellular to periplasm) (ACMUMtex)
   N-Acetylmuramate [extracellular space] -> N-Acetylmuramate [periplasm]

5. Adenine transport via diffusion (extracellular to periplasm) (ADEtex)
   Adenine [extracellular space] <-> Adenine [periplasm]

6. D-alanyl-D-alanine (DalaDala) transport via diffusion (extracellular to periplasm) (ALAALAtex)
   D-Alanyl-D-alanine [extracellular space] <-> D-Alanyl-D-alanine [periplasm]

7. L-alanine transport via diffusion (extracellular to periplasm) (ALAtex)
   L-Alanine [extracellular space] <-> L-Alanine [periplasm]

8. GlcNAc-anhMurNAc transport via diffusion (extracellular to periplasm) (ANHGMtex)
   N-Acetyl-D-glucosamine(anhydrous)N-Acetylmuramic acid [extracellular space] <-> N-Acetyl-D-glucosamine(anhydrous)N-Acetylmuramic acid [periplasm]

9. Arbutin transport via diffusion (extracellular to periplasm) (ARBTtex)
   Arbutin [extracellular space] -> Arbutin [periplasm]

10. L-arginine transport via diffusion (extracellular to periplasm) (ARGtex)
   L-Arginine [extracellular space] <-> L-Arginine [periplasm]

11. L-asparagine transport via diffusion (extracellular to periplasm) (ASNtex)
   L-Asparagine [extracellular space] <-> L-Asparagine [periplasm]

12. Beta-alanine transport via diffusion (extracellular to periplasm) (BALAtex)
   Beta-Alanine [extracellular space] <-> Beta-Alanine [periplasm]

13. Butyrate transport via diffusion (extracellular to periplasm) (BUTtex)
   Butyrate (n-C4:0) [extracellular space] <-> Butyrate (n-C4:0) [periplasm]

14. Calcium (Ca+2) transport via diffusion (extracellular to periplasm) (CA2tex), EC 3.6.3.8
   Calcium [extracellular space] <-> Calcium [periplasm]

15. Cadmium (Cd+2) transport via diffusion (extracellular to periplasm) (CD2tex)
   Cadmium [extracellular space] <-> Cadmium [periplasm]

16. Chitobiose transport via diffusion (extracellular to periplasm) (CHTBStex)
   N,N'-diacetylchitobiose [extracellular space] <-> N,N'-diacetylchitobiose [periplasm]

17. Citrate transport via diffusion (extracellular to periplasm) (CITtex)
   Citrate [extracellular space] <-> Citrate [periplasm]

18. Chloramphenicol transport via diffusion (extracellular to periplasm) (CMtex)
   Chloramphenicol [extracellular space] <-> Chloramphenicol [periplasm]

19. CO2 transport via diffusion (extracellular to periplasm) (CO2tex)
   CO2 [extracellular space] <-> CO2 [periplasm]
   Genes: none (spontaneous)

20. L-carnitine transport via diffusion (extracellular to periplasm) (CRNtex)
   L-Carnitine [extracellular space] <-> L-Carnitine [periplasm]

21. Copper (Cu+1) transport via diffusion (extracellular to periplasm) (CUtex)
   Cu+ [extracellular space] <-> Cu+ [periplasm]

22. Cytidine transport via diffusion (extracellular to periplasm) (CYTDtex)
   Cytidine [extracellular space] <-> Cytidine [periplasm]

23. D-serine transport via diffusion (extracellular to periplasm) (DSERtex)
   D-Serine [extracellular space] <-> D-Serine [periplasm]

24. Ethanolamine transport via diffusion (extracellular) (ETHAtex)
   Ethanolamine [extracellular space] <-> Ethanolamine [periplasm]

25. Iron (II) transport via diffusion (extracellular to periplasm) (FE2tex)
   Fe2+ [extracellular space] <-> Fe2+ [periplasm]
   Genes: k141_164_73

26. D-fructose transport via diffusion (extracellular to periplasm) (FRUtex)
   D-Fructose [extracellular space] <-> D-Fructose [periplasm]

27. Glycero-3-phosphocholine transport via diffusion (extracellular to periplasm) (G3PCtex)
   Sn-Glycero-3-phosphocholine [extracellular space] <-> Sn-Glycero-3-phosphocholine [periplasm]

28. Glycero-3-phosphoethanolamine transport via diffusion (extracellular to periplasm) (G3PEtex)
   Sn-Glycero-3-phosphoethanolamine [extracellular space] <-> Sn-Glycero-3-phosphoethanolamine [periplasm]

29. Glycero-3-phospho-1-inositol transport via diffusion (extracellular to periplasm) (G3PItex)
   Sn-Glycero-3-phospho-1-inositol [extracellular space] <-> Sn-Glycero-3-phospho-1-inositol [periplasm]

30. Glycerophosphserine transport via diffusion (extracellular to periplasm) (G3PStex)
   Glycerophosphoserine [extracellular space] <-> Glycerophosphoserine [periplasm]

31. D-galactonate transport via diffusion (extracellular to periplasm) (GALCTNtex)
   D-Galactonate [extracellular space] <-> D-Galactonate [periplasm]

32. D-galactarte transport via diffusion (extracellular to periplasm) (GALCTtex)
   D-Galactarate [extracellular space] <-> D-Galactarate [periplasm]

33. D-glucosamine transport via diffusion (extracellular to periplasm) (GAMtex)
   D-Glucosamine [extracellular space] <-> D-Glucosamine [periplasm]

34. D-glucarate transport via diffusion (extracellular to periplasm) (GLCRtex)
   D-Glucarate [extracellular space] <-> D-Glucarate [periplasm]

35. D-glucuronat transport via diffusion (extracellular to periplasm) (GLCURtex)
   D-Glucuronate [extracellular space] <-> D-Glucuronate [periplasm]

36. L-glutamine transport via diffusion (extracellular to periplasm) (GLNtex)
   L-Glutamine [extracellular space] <-> L-Glutamine [periplasm]

37. L-glutamate transport via diffusion (extracellular to periplasm) (GLUtex)
   L-Glutamate [extracellular space] <-> L-Glutamate [periplasm]

38. Glycine betaine transport via diffusion (extracellular to periplasm) (GLYBtex)
   Glycine betaine [extracellular space] <-> Glycine betaine [periplasm]

39. Glycerol-2-phosphate transport via diffusion (extracellular to periplasm) (GLYC2Ptex)
   Glycerol 2-phosphate [extracellular space] <-> Glycerol 2-phosphate [periplasm]

40. D-glycerate transport via diffusion (extracellular to periplasm) (GLYCAtex)
   (R)-Glycerate [extracellular space] <-> (R)-Glycerate [periplasm]

41. Glycerol transport via diffusion (extracellular to periplasm) (GLYCtex)
   Glycerol [extracellular space] <-> Glycerol [periplasm]

42. H2O transport via diffusion (extracellular to periplasm) (H2Otex)
   H2O [extracellular space] <-> H2O [periplasm]
   Genes: none (spontaneous)

43. L-histidine transport via diffusion (extracellular to periplasm) (HIStex)
   L-Histidine [extracellular space] <-> L-Histidine [periplasm]

44. Citrate transport via diffusion extracellular to periplasm (ICITtex)
   Isocitrate [extracellular space] <-> Isocitrate [periplasm]

45. L-alanyl-L-glutamate transport via diffusion (extracellular to periplasm) (LALALGLUtex)
   L-alanine-L-glutamate [extracellular space] <-> L-alanine-L-glutamate [periplasm]

46. L-lysine transport via diffusion (extracellular to periplasm) (LYStex)
   L-Lysine [extracellular space] <-> L-Lysine [periplasm]

47. 2-O-alpha-mannosyl-D-glycerate transport via diffusion (extracellular to periplasm) (MANGLYCtex)
   2(alpha-D-Mannosyl)-D-glycerate [extracellular space] <-> 2(alpha-D-Mannosyl)-D-glycerate [periplasm]

48. D-mannose transport via diffusion (extracellular to periplasm) (MANtex)
   D-Mannose [extracellular space] <-> D-Mannose [periplasm]

49. Magnesium (Mg+2) transport via diffusion (extracellular to periplasm) (MG2tex)
   Magnesium [extracellular space] <-> Magnesium [periplasm]

50. Nitrious oxide transport via diffusion (extracellular to periplasm) (N2Otex)
   Nitrous oxide [extracellular space] <-> Nitrous oxide [periplasm]

51. Ammonia transport via diffusion (extracellular to periplasm) (NH4tex)
   Ammonium [extracellular space] <-> Ammonium [periplasm]
   Genes: none (spontaneous)

52. Nickel transport via diffusion (extracellular to periplasm) (NI2tex)
   Nickel [extracellular space] <-> Nickel [periplasm]

53. Nitrate transport via diffusion (extracellular to periplasm) (NO3tex)
   Nitrate [extracellular space] <-> Nitrate [periplasm]

54. Oxygen transport via diffusion (extracellular to periplasm) (O2tex)
   O2 [extracellular space] <-> O2 [periplasm]
   Genes: none (spontaneous)

55. Phenethylacetaldehyde transport via diffusion (extracellular to periplasm) (PACALDtex)
   Phenylacetaldehyde [extracellular space] <-> Phenylacetaldehyde [periplasm]

56. Phenethylamine transport via diffusion (extracellular to periplasm) (PEAMNtex)
   Phenethylamine [extracellular space] <-> Phenethylamine [periplasm]

57. L-phenylalanine transport via diffusion (extracellular to periplasm) (PHEtex)
   L-Phenylalanine [extracellular space] <-> L-Phenylalanine [periplasm]

58. L-proline transport via diffusion (extracellular to periplasm) (PROtex)
   L-Proline [extracellular space] <-> L-Proline [periplasm]

59. Putrescine transport via diffusion (extracellular to periplasm) (PTRCtex)
   Putrescine [extracellular space] <-> Putrescine [periplasm]

60. Ribose transport via diffusion (extracellular to periplasm) (RIBtex)
   D-Ribose [extracellular space] <-> D-Ribose [periplasm]

61. Selenate transport via diffusion (extracellular to periplasm) (SELtex)
   Selenate [extracellular space] <-> Selenate [periplasm]

62. L-serine transport via diffusion (extracellular to periplasm) (SERtex)
   L-Serine [extracellular space] <-> L-Serine [periplasm]

63. Selenite transport via diffusion (extracellular to periplasm) (SLNTtex)
   Selenite [extracellular space] <-> Selenite [periplasm]

64. Sulfite transport via diffusion (extracellular to periplasm) (SO3tex)
   Sulfite [extracellular space] <-> Sulfite [periplasm]

65. Sulfate transport via diffusion (extracellular to periplasm) (SO4tex)
   Sulfate [extracellular space] <-> Sulfate [periplasm]
   Genes: k141_125_42

66. Spermidine transport via diffusion (extracellular to periplasm) (SPMDtex)
   Spermidine [extracellular space] <-> Spermidine [periplasm]

67. Sucrose transport transport via diffusion (extracellular to periplasm) (SUCRtex)
   Sucrose [extracellular space] <-> Sucrose [periplasm]

68. Thymidine transport via diffusion (extracellular to periplasm) (THMDtex)
   Thymidine [extracellular space] <-> Thymidine [periplasm]

69. L-threonine transport via diffusion (extracellular to periplasm) (THRtex)
   L-Threonine [extracellular space] <-> L-Threonine [periplasm]

70. Trehalose transport via diffusion (extracellular to periplasm) (TREtex)
   Trehalose [extracellular space] <-> Trehalose [periplasm]

71. L-tryptophan transport via diffusion (extracellular to periplasm) (TRPtex)
   L-Tryptophan [extracellular space] <-> L-Tryptophan [periplasm]

72. Thiosulfate transport via diffusion (extracellular to periplasm) (TSULtex)
   Thiosulfate [extracellular space] <-> Thiosulfate [periplasm]

73. Tetracycline transport via diffusion (extracellular to periplasm) (TTRCYCtex)
   Tetracycline [extracellular space] <-> Tetracycline [periplasm]

74. L-tyrosine transport via diffusion (extracellular to periplasm) (TYRtex)
   L-Tyrosine [extracellular space] <-> L-Tyrosine [periplasm]

75. Uric acid transport (URATEtex)
   Urate [extracellular space] <-> Urate [periplasm]

76. Uracil transport via diffusion (extracellular to periplasm) (URAtex)
   Uracil [extracellular space] <-> Uracil [periplasm]

77. D-xylose transport via diffusion (extracellular to periplasm) (XYLtex)
   D-Xylose [extracellular space] <-> D-Xylose [periplasm]